One subsystem of iCTH669 (jonathanrsr/ChE-411-Project), a genome-scale metabolic model of an organism or community that the file does not name: 5 reactions and 2 genes.
The model file names no subsystems; reactions are grouped by the subsystem or pathway that their identifiers have in BiGG, VMH, KEGG or MetaCyc, so a group may be only a fragment of its pathway.

1. Aldehyde dehydrogenase isobutyl alcohol NAD, EC 1.1.1.1, 1.2.1.57
   2 methylpropanal c + H plus c + NADH_c → Isobutyl alcohol c + NAD_c  (cytosol)
   Genes: GenBank_iron__containing_alcohol_dehydrogenase_Clo1313_1798

2. Aldehyde dehydrogenase isobutyl alcohol NADP, EC 1.1.1.1, 1.2.1.57
   2 methylpropanal c + H plus c + NADPH_c → Isobutyl alcohol c + NADP_c  (cytosol)
   Genes: GenBank_iron__containing_alcohol_dehydrogenase_Clo1313_1798

3. Isobutyryl-coA reductase (NADH), EC 4.1.1.72
   3MOP_c + H plus c → 2 Methylbutanal c + CO2_c  (cytosol)

4. Aldehyde dehydrogenase 2 methylbutanol NAD, EC 1.1.1.1, 1.1.1.2
   2 Methylbutanal c + H plus c + NADH_c → 2 methyl 1 butanol c + NAD_c  (cytosol)
   Genes: GenBank_hypothetical_protein_Clo1313_1805

5. 4 Methyl 2 oxopentanoate decarboxylase, EC 4.1.1.1
   4MOP_c + H plus c → 3 Methylbutanal c + CO2_c  (cytosol)

Genes: GenBank_iron__containing_alcohol_dehydrogenase_Clo1313_1798, GenBank_hypothetical_protein_Clo1313_1805

Subsystem: Complex Alcohol Metabolism